. (ModelSEED/MicrobiomeNotebooks): Porphyrin and chlorophyll metabolism
Organism: Bacteroides ovatus ATCC 8483
12 reactions and 10 genes.
The model file names no subsystems; reactions are grouped by the subsystem or pathway that their identifiers have in BiGG, VMH, KEGG or MetaCyc, so a group may be only a fragment of its pathway.

1. Hydroxymethylbilane hydro-lyase(cyclizing), EC 4.2.1.75
   Hydroxymethylbilane ⇌ H2O + UroporphyrinogenIII  (cytosol)
   Genes: EMALNL_05460

2. ATP:cob(I)yrinic acid-a,c-diamide Cobeta-adenosyltransferase, EC 2.5.1.17
   ATP + H+ + Cob(I)yrinate diamide → Triphosphate + Adenosyl cobyrinate diamide  (cytosol)
   Genes: EMALNL_10005 or EMALNL_03085

3. ATP:cob(I)alamin Co-beta-adenosyltransferase, EC 2.5.1.17
   ATP + Cbl ⇌ Calomide + Triphosphate  (cytosol)
   Genes: EMALNL_10005 or EMALNL_03085

4. Adenosylcobalamin 5'-phosphate synthase, EC 2.7.8.26
   alpha-Ribazole + Adenosylcobinamide-GDP ⇌ H+ + GMP + Calomide  (cytosol)
   Genes: EMALNL_24745

5. ATP:cobinamide Cobeta-adenosyltransferase, EC 2.5.1.17
   ATP + H+ + Cobinamide → Triphosphate + Adenosyl cobinamide  (cytosol)
   Genes: EMALNL_10005 or EMALNL_03085

6. Adenosyl cobinamide kinase, EC 2.7.1.156
   ATP + Adenosyl cobinamide → ADP + H+ + Adenosyl cobinamide phosphate  (cytosol)
   Genes: EMALNL_24730 or EMALNL_24735

7. Adenosyl cobinamide phosphate guanyltransferase, EC 2.7.7.62
   GTP + Adenosyl cobinamide phosphate → PPi + H+ + Adenosylcobinamide-GDP  (cytosol)
   Genes: EMALNL_24730 or EMALNL_24735

8. rxn04413, EC 2.7.1.156
   GTP + Adenosyl cobinamide → GDP + H+ + Adenosyl cobinamide phosphate  (cytosol)
   Genes: EMALNL_24730 or EMALNL_24735

9. Nicotinate-nucleotide:dimethylbenzimidazole phospho-D-ribosyltransferase, EC 2.4.2.21
   Nicotinate ribonucleotide + Dimethylbenzimidazole ⇌ H+ + Niacin + alpha-Ribazole 5'-phosphate  (cytosol)
   Genes: EMALNL_24740

10. alpha-ribazole 5-phosphate phosphatase, EC 3.1.3.73
   H2O + alpha-Ribazole 5'-phosphate → Phosphate + alpha-Ribazole  (cytosol)
   Genes: EMALNL_24750

11. hydrogenobyrinic-acid-a,c-diamide:cobalt cobalt-ligase (ADP-forming), EC 6.6.1.2
   H2O + ATP + Co2+ + Hydrogenobyrinate diamide ⇌ ADP + Phosphate + 5 H+ + Cob(II)yrinate diamide  (cytosol)
   Genes: EMALNL_20265

12. Bilirubin beta-diglucuronide glucuronosohydrolase, EC 1.-.-.-, 3.2.1.31
   2 H2O + Bilirubin-bisglucuronoside + 3 AH2 ⇌ 2 Glucuronate + D-Urobilinogen + 3 A  (cytosol)
   Genes: EMALNL_10945

Genes: EMALNL_05460, EMALNL_10005, EMALNL_03085, EMALNL_24730, EMALNL_24735, EMALNL_24750, EMALNL_24745, EMALNL_24740, EMALNL_20265, EMALNL_10945